One subsystem of S63_minglc_871_04-11-2021 (andreas-wagner-uzh/community-assembly-2022), a genome-scale metabolic model of an organism or community that the file does not name: 5 reactions.
The model file names no subsystems; reactions are grouped by the subsystem or pathway that their identifiers have in BiGG, VMH, KEGG or MetaCyc, so a group may be only a fragment of its pathway.

reaction | equation | compartment | EC | gene rule | PMID
2-Amino-4-hydroxy-6-(erythro-1,2,3-trihydroxypropyl) | 3 H2O + ahdt → 3 Phosphate + dhnpt | cytosol | - | - | -
2-Amino-4-hydroxy-6-(D-erythro-1,2,3-trihydroxypropyl)-7,8- | dhnpt → gcald + 6-hydroxymethyl dihydropterin | cytosol | - | - | -
2-Amino-4-hydroxy-6-hydroxymethyl-7,8-dihydropteridine:4- | 4abz + 6-hydroxymethyl dihydropterin → H2O + dhpt | cytosol | - | - | -
2-Amino-4-hydroxy-6-hydroxymethyl-7,8-dihydropteridine- | 4abz + 2-Amino-4-hydroxy-6-hydroxymethyl-7-8-dihydropteridinediphosphate → PPi + dhpt | cytosol | - | - | -
Tetrahydrobiopterin:NADP+ oxidoreductase | NADPH + H+ + 6-Lactoyl-5,6,7,8-tetrahydropterin → NADP + Tetrahydrobiopterin | cytosol | - | - | -

Subsystem: Folate biosynthesis